Bacterial secretion system - Elizabethkingia sp. M8
KEGG pathway eliz03070
Organism: Elizabethkingia sp. M8 (Prokaryotes > Bacteria > Bacteroidota > Elizabethkingia)
Genes are placed on KEGG's reference pathway by orthology. The organism may not use every step.
Class: Environmental Information Processing > Membrane transport

Gram-negative bacteria secrete a wide range of proteins whose functions include biogenesis of organelles, such as pilli and flagella, nutrient acquisition, virulence, and efflux of drugs and other toxins. Six distinct secretion systems have been shown to mediate protein export through the inner and outer membranes of Gram-negative bacteria. These pathways are highly conserved throughout the Gram-negative bacterial species. In Gram-positive bacteria, secreted proteins are commonly translocated across the single membrane by the Sec pathway or the two-arginine (Tat) pathway.

## Genes
* JCR23_11235: TolC family protein [K12340]
* JCR23_01225: TolC family protein [K12340]
* JCR23_11075: TolC family protein [K12340]
* JCR23_05085: TolC family protein [K12340]
* secD (JCR23_18990): protein translocase subunit SecD [K12257]
* secE (JCR23_08270): preprotein translocase subunit SecE [K03073]
* secG (JCR23_04190): preprotein translocase subunit SecG [K03075]
* secY (JCR23_12490): preprotein translocase subunit SecY [K03076]
* yajC (JCR23_08565): preprotein translocase subunit YajC [K03210]
* yidC (JCR23_07540): membrane protein insertase YidC [K03217]
* secA (JCR23_09875): preprotein translocase subunit SecA [K03070; EC 7.4.2.8]
* ftsY (JCR23_08010): signal recognition particle-docking protein FtsY [K03110]
* ffh (JCR23_06295): signal recognition particle protein [K03106; EC 3.6.5.4]
* JCR23_13595: twin-arginine translocase TatA/TatE family subunit [K03116]
* tatC (JCR23_02090): twin-arginine translocase subunit TatC [K03118]
* JCR23_00605: Vgr family protein [K11904]
